A KEGG organism pathway
Organism: Paremcibacter congregatus (Prokaryotes > Bacteria > Alphaproteobacteria > Paremcibacter) (part 4 of 8)
Derived from the reference map by orthology, which does not show that the pathway is active here.

[Reaction sequence 56 (genes listed for only part of it)]
Step 4: D-Glyceraldehyde 3-phosphate <=> Glycerone phosphate. Reaction R01015 (FIV45_07305), as in step 5 of reaction sequence 7.
Step 5: D-Glyceraldehyde 3-phosphate + Glycerone phosphate <=> D-Fructose 1,6-bisphosphate. Reaction R01068 (fbaA), as in step 4 of reaction sequence 7.
Step 6: D-Fructose 1,6-bisphosphate <=> D-Fructose 6-phosphate. Reaction R00762 (glpX), as in step 8 of reaction sequence 11.
Step 7: D-Fructose 6-phosphate + D-Glyceraldehyde 3-phosphate <=> D-Erythrose 4-phosphate + D-Xylulose 5-phosphate. Reaction R01067 (tkt, FIV45_10505, FIV45_10510), as in step 1 of reaction sequence 27.
Step 8: D-Erythrose 4-phosphate + Glycerone phosphate <=> Sedoheptulose 1,7-bisphosphate. Sedoheptulose 1,7-bisphosphate <=> Glycerone phosphate + D-Erythrose 4-phosphate (R01829, EC 4.1.2.13). Catalysed by fructose-bisphosphate aldolase, class II: fbaA.
Step 9: From the product of step 7: D-Erythrose 4-phosphate + D-Fructose 6-phosphate <=> Sedoheptulose 7-phosphate + D-Glyceraldehyde 3-phosphate. Reaction R08575 (fsa), as in step 2 of reaction sequence 27.
Step 10: From the product of step 8: Sedoheptulose 1,7-bisphosphate <=> Sedoheptulose 7-phosphate. Sedoheptulose 1,7-bisphosphate + H2O <=> Sedoheptulose 7-phosphate + Orthophosphate (R01845, EC 3.1.3.11, 3.1.3.37). Catalysed by fructose-1,6-bisphosphatase II / sedoheptulose-1,7-bisphosphatase: glpX.
Step 11: Sedoheptulose 7-phosphate + D-Glyceraldehyde 3-phosphate <=> D-Ribose 5-phosphate + D-Xylulose 5-phosphate. Reaction R01641 (tkt, FIV45_10505, FIV45_10510), as in step 3 of reaction sequence 27.
Step 12: D-Ribose 5-phosphate <=> D-Ribulose 5-phosphate. Reaction R01056 (rpiB), as in step 5 of reaction sequence 27.
Step 13: From the product of step 11: D-Xylulose 5-phosphate <=> D-Ribulose 5-phosphate. Reaction R01529 (FIV45_18065), as in step 4 of reaction sequence 27.
Step 14: D-Ribulose 5-phosphate <=> D-Ribulose 1,5-bisphosphate. Reaction R01523. No gene is listed for this step.

[Reaction sequence 57 (genes listed for only part of it)]
Step 1: beta-D-Glucose 6-phosphate <=> D-Glucono-1,5-lactone 6-phosphate. Reaction R02736 (zwf), as in step 1 of reaction sequence 34. Alternatively: beta-D-Glucose 6-phosphate + NAD+ <=> D-Glucono-1,5-lactone 6-phosphate + NADH + H+ (R10907, EC 1.1.1.363). Catalysed by glucose-6-phosphate 1-dehydrogenase: zwf.
Step 2: D-Glucono-1,5-lactone 6-phosphate <=> 6-Phospho-D-gluconate. Reaction R02035 (pgl), as in step 2 of reaction sequence 34.
Step 3: 6-Phospho-D-gluconate <=> D-Ribulose 5-phosphate. Reaction R01528 or R10221. No gene is listed for this step.
Step 4: D-Ribulose 5-phosphate <=> D-Xylulose 5-phosphate. Reaction R01529 (FIV45_18065), as in step 4 of reaction sequence 27.
Step 5: From the product of step 3: D-Ribulose 5-phosphate <=> D-Ribose 5-phosphate. Reaction R01056 (rpiB), as in step 5 of reaction sequence 27.
Step 6: D-Ribose 5-phosphate + D-Xylulose 5-phosphate <=> Sedoheptulose 7-phosphate + D-Glyceraldehyde 3-phosphate. Reaction R01641 (tkt, FIV45_10505, FIV45_10510), as in step 3 of reaction sequence 27.
Step 7: Sedoheptulose 7-phosphate + D-Glyceraldehyde 3-phosphate <=> D-Erythrose 4-phosphate + D-Fructose 6-phosphate. Reaction R08575 (fsa), as in step 2 of reaction sequence 27.
Step 8: D-Erythrose 4-phosphate + D-Xylulose 5-phosphate <=> D-Fructose 6-phosphate + D-Glyceraldehyde 3-phosphate. Reaction R01067 (tkt, FIV45_10505, FIV45_10510), as in step 1 of reaction sequence 27.
Step 9: D-Fructose 6-phosphate <=> alpha-D-Glucose 6-phosphate. Reaction R13199 (FIV45_02345, FIV45_12115), as in step 2 of reaction sequence 7.
Step 10: alpha-D-Glucose 6-phosphate <=> beta-D-Glucose 6-phosphate (R02739, EC 5.3.1.9). Catalysed by glucose-6-phosphate isomerase: FIV45_02345, FIV45_12115.

[Reaction sequence 58 (genes listed for only part of it)]
Step 1: L-Glutamate <=> L-Glutamyl-tRNA(Glu). tRNA(Glu) + L-Glutamate + ATP <=> L-Glutamyl-tRNA(Glu) + Diphosphate + AMP (R05578, EC 6.1.1.17). Catalysed by glutamyl-tRNA synthetase: FIV45_07025, FIV45_10725.
Step 2: L-Glutamyl-tRNA(Glu) <=> (S)-4-Amino-5-oxopentanoate. Reaction R04109. No gene is listed for this step.
Step 3: (S)-4-Amino-5-oxopentanoate <=> 5-Aminolevulinate. 5-Aminolevulinate <=> (S)-4-Amino-5-oxopentanoate (R02272, EC 5.4.3.8). Catalysed by glutamate-1-semialdehyde 2,1-aminomutase: FIV45_12490.
Step 4: 5-Aminolevulinate <=> Porphobilinogen. 2 5-Aminolevulinate <=> Porphobilinogen + 2 H2O (R00036, EC 4.2.1.24). Catalysed by porphobilinogen synthase: hemB (FIV45_09025).
Step 5: Porphobilinogen <=> Hydroxymethylbilane. 4 Porphobilinogen + H2O <=> Hydroxymethylbilane + 4 Ammonia (R00084, EC 2.5.1.61). Catalysed by hydroxymethylbilane synthase: hemC (FIV45_18150).
Step 6: Hydroxymethylbilane <=> Uroporphyrinogen III. Hydroxymethylbilane <=> Uroporphyrinogen III + H2O (R03165, EC 4.2.1.75). Catalysed by uroporphyrinogen-III synthase: FIV45_18145.
Step 7: Uroporphyrinogen III <=> Coproporphyrinogen III. Uroporphyrinogen III <=> Coproporphyrinogen III + 4 CO2 (R03197, EC 4.1.1.37). Catalysed by uroporphyrinogen decarboxylase: FIV45_17945.
Step 8: Coproporphyrinogen III <=> Protoporphyrinogen IX. Coproporphyrinogen III + Oxygen <=> Protoporphyrinogen IX + 2 CO2 + 2 H2O (R03220, EC 1.3.3.3). Catalysed by coproporphyrinogen III oxidase: hemF (FIV45_08805). Alternatively: Coproporphyrinogen III + 2 S-Adenosyl-L-methionine <=> Protoporphyrinogen IX + 2 CO2 + 2 L-Methionine + 2 5'-Deoxyadenosine (R06895, EC 1.3.98.3). Catalysed by oxygen-independent coproporphyrinogen III oxidase: hemN (FIV45_00685).
Step 9: Protoporphyrinogen IX <=> Protoporphyrin. Protoporphyrinogen IX + 3 Acceptor <=> Protoporphyrin + 3 Reduced acceptor (R12605, EC 1.3.99.-). Catalysed by protoporphyrinogen IX oxidase: hemJ (FIV45_17955).
Step 10: Protoporphyrin <=> Heme. Protoporphyrin + Fe2+ <=> Heme + 2 H+ (R00310, EC 4.98.1.1). Catalysed by protoporphyrin/coproporphyrin ferrochelatase: FIV45_06745, hemH (FIV45_17950).

[Reaction sequence 59 (genes listed for only part of it)]
Step 1: 5-Phospho-alpha-D-ribose 1-diphosphate <=> 1-(5-Phospho-D-ribosyl)-ATP. 1-(5-Phospho-D-ribosyl)-ATP + Diphosphate <=> ATP + 5-Phospho-alpha-D-ribose 1-diphosphate (R01071, EC 2.4.2.17). Catalysed by ATP phosphoribosyltransferase: FIV45_12720; ATP phosphoribosyltransferase regulatory subunit: FIV45_04735.
Step 2: 1-(5-Phospho-D-ribosyl)-ATP <=> Phosphoribosyl-AMP. 1-(5-Phospho-D-ribosyl)-ATP + H2O <=> Phosphoribosyl-AMP + Diphosphate (R04035, EC 3.6.1.31). Catalysed by phosphoribosyl-ATP pyrophosphohydrolase: FIV45_01155.
Step 3: Phosphoribosyl-AMP <=> 5-(5-Phospho-D-ribosylaminoformimino)-1-(5-phosphoribosyl)-imidazole-4-carboxamide. Phosphoribosyl-AMP + H2O <=> 5-(5-Phospho-D-ribosylaminoformimino)-1-(5-phosphoribosyl)-imidazole-4-carboxamide (R04037, EC 3.5.4.19). Catalysed by phosphoribosyl-AMP cyclohydrolase: hisI (FIV45_13155).
Step 4: 5-(5-Phospho-D-ribosylaminoformimino)-1-(5-phosphoribosyl)-imidazole-4-carboxamide <=> N-(5'-Phospho-D-1'-ribulosylformimino)-5-amino-1-(5''-phospho-D-ribosyl)-4-imidazolecarboxamide (R04640, EC 5.3.1.16). Catalysed by phosphoribosylformimino-5-aminoimidazole carboxamide ribotide isomerase: hisA (FIV45_01145).
Step 5: N-(5'-Phospho-D-1'-ribulosylformimino)-5-amino-1-(5''-phospho-D-ribosyl)-4-imidazolecarboxamide <=> D-erythro-1-(Imidazol-4-yl)glycerol 3-phosphate. N-(5'-Phospho-D-1'-ribulosylformimino)-5-amino-1-(5''-phospho-D-ribosyl)-4-imidazolecarboxamide + L-Glutamine <=> D-erythro-1-(Imidazol-4-yl)glycerol 3-phosphate + 1-(5'-Phosphoribosyl)-5-amino-4-imidazolecarboxamide + L-Glutamate (R04558, EC 4.3.2.10). Catalysed by imidazole glycerol-phosphate synthase subunit HisF: hisF (FIV45_01150), hisF (FIV45_02190), hisF (FIV45_02385); imidazole glycerol-phosphate synthase subunit HisH: hisH (FIV45_01135), hisH (FIV45_02185), hisH (FIV45_02390).
Step 6: D-erythro-1-(Imidazol-4-yl)glycerol 3-phosphate <=> 3-(Imidazol-4-yl)-2-oxopropyl phosphate. D-erythro-1-(Imidazol-4-yl)glycerol 3-phosphate <=> 3-(Imidazol-4-yl)-2-oxopropyl phosphate + H2O (R03457, EC 4.2.1.19). Catalysed by imidazoleglycerol-phosphate dehydratase: hisB (FIV45_01130).
Step 7: 3-(Imidazol-4-yl)-2-oxopropyl phosphate <=> L-Histidinol phosphate. L-Histidinol phosphate + 2-Oxoglutarate <=> 3-(Imidazol-4-yl)-2-oxopropyl phosphate + L-Glutamate (R03243, EC 2.6.1.9). Catalysed by histidinol-phosphate aminotransferase: FIV45_04405, FIV45_15545, FIV45_17135.
Step 8: L-Histidinol phosphate <=> L-Histidinol. Reaction R03013. No gene is listed for this step.
Step 9: L-Histidinol <=> L-Histidinal. L-Histidinol + NAD+ <=> L-Histidinal + NADH + H+ (R03012, EC 1.1.1.23). Catalysed by histidinol dehydrogenase: hisD (FIV45_12725).
Step 10: L-Histidinal <=> L-Histidine. L-Histidinal + H2O + NAD+ <=> L-Histidine + NADH + H+ (R01163, EC 1.1.1.23). Catalysed by histidinol dehydrogenase: hisD.

[Reaction sequence 60 (genes listed for only part of it)]
Step 1: GTP <=> 2,5-Diamino-6-(5-phospho-D-ribosylamino)pyrimidin-4(3H)-one. GTP + 4 H2O <=> Formate + 2,5-Diamino-6-(5-phospho-D-ribosylamino)pyrimidin-4(3H)-one + 2 Orthophosphate (R00425, EC 3.5.4.25). Catalysed by GTP cyclohydrolase II: ribA (FIV45_00385); 3,4-dihydroxy 2-butanone 4-phosphate synthase / GTP cyclohydrolase II: ribB (FIV45_08980).
Step 2: 2,5-Diamino-6-(5-phospho-D-ribosylamino)pyrimidin-4(3H)-one <=> 5-Amino-6-(5'-phosphoribosylamino)uracil. 2,5-Diamino-6-(5-phospho-D-ribosylamino)pyrimidin-4(3H)-one + H2O <=> 5-Amino-6-(5'-phosphoribosylamino)uracil + Ammonia (R03459, EC 3.5.4.26). Catalysed by diaminohydroxyphosphoribosylaminopyrimidine deaminase / 5-amino-6-(5-phosphoribosylamino)uracil reductase: ribD (FIV45_08990).
Step 3: 5-Amino-6-(5'-phosphoribosylamino)uracil <=> 5-Amino-6-(5'-phospho-D-ribitylamino)uracil. 5-Amino-6-(5'-phospho-D-ribitylamino)uracil + NADP+ <=> 5-Amino-6-(5'-phosphoribosylamino)uracil + NADPH + H+ (R03458, EC 1.1.1.193). Catalysed by diaminohydroxyphosphoribosylaminopyrimidine deaminase / 5-amino-6-(5-phosphoribosylamino)uracil reductase: ribD.
Step 4: 5-Amino-6-(5'-phospho-D-ribitylamino)uracil <=> 5-Amino-6-(1-D-ribitylamino)uracil. Reaction R07280. No gene is listed for this step.
Step 5: New starting compound: D-Ribulose 5-phosphate <=> L-3,4-Dihydroxybutan-2-one 4-phosphate. D-Ribulose 5-phosphate <=> L-3,4-Dihydroxybutan-2-one 4-phosphate + Formate (R07281, EC 4.1.99.12). Catalysed by 3,4-dihydroxy 2-butanone 4-phosphate synthase / GTP cyclohydrolase II: ribB.
Step 6: 5-Amino-6-(1-D-ribitylamino)uracil + L-3,4-Dihydroxybutan-2-one 4-phosphate <=> 6,7-Dimethyl-8-(D-ribityl)lumazine. 5-Amino-6-(1-D-ribitylamino)uracil + L-3,4-Dihydroxybutan-2-one 4-phosphate <=> 6,7-Dimethyl-8-(D-ribityl)lumazine + 2 H2O + Orthophosphate (R04457, EC 2.5.1.78). Catalysed by 6,7-dimethyl-8-ribityllumazine synthase: FIV45_05190, FIV45_08975.
Step 7: 6,7-Dimethyl-8-(D-ribityl)lumazine <=> Riboflavin. 2 6,7-Dimethyl-8-(D-ribityl)lumazine <=> Riboflavin + 5-Amino-6-(1-D-ribitylamino)uracil (R00066, EC 2.5.1.9). Catalysed by riboflavin synthase: FIV45_08985.
Step 8: Riboflavin <=> FMN. ATP + Riboflavin <=> ADP + FMN (R00549, EC 2.7.1.26). Catalysed by riboflavin kinase / FMN adenylyltransferase: FIV45_01315.
Step 9: FMN <=> FAD. ATP + FMN <=> Diphosphate + FAD (R00161, EC 2.7.7.2). Catalysed by riboflavin kinase / FMN adenylyltransferase: FIV45_01315.

[Reaction sequence 61 (genes listed for only part of it)]
Step 1: D-Glyceraldehyde 3-phosphate + Pyruvate <=> 1-Deoxy-D-xylulose 5-phosphate. Pyruvate + D-Glyceraldehyde 3-phosphate <=> 1-Deoxy-D-xylulose 5-phosphate + CO2 (R05636, EC 2.2.1.7). Catalysed by 1-deoxy-D-xylulose-5-phosphate synthase: FIV45_05765.
Step 2: 1-Deoxy-D-xylulose 5-phosphate <=> 2-C-Methyl-D-erythritol 4-phosphate. 2-C-Methyl-D-erythritol 4-phosphate + NADP+ <=> 1-Deoxy-D-xylulose 5-phosphate + NADPH + H+ (R05688, EC 1.1.1.267). Catalysed by 1-deoxy-D-xylulose-5-phosphate reductoisomerase: FIV45_10760.
Step 3: 2-C-Methyl-D-erythritol 4-phosphate <=> 4-(Cytidine 5'-diphospho)-2-C-methyl-D-erythritol. 2-C-Methyl-D-erythritol 4-phosphate + CTP <=> 4-(Cytidine 5'-diphospho)-2-C-methyl-D-erythritol + Diphosphate (R05633, EC 2.7.7.60). Catalysed by 2-C-methyl-D-erythritol 4-phosphate cytidylyltransferase / 2-C-methyl-D-erythritol 2,4-cyclodiphosphate synthase: FIV45_07420.
Step 4: 4-(Cytidine 5'-diphospho)-2-C-methyl-D-erythritol <=> 2-Phospho-4-(cytidine 5'-diphospho)-2-C-methyl-D-erythritol. 4-(Cytidine 5'-diphospho)-2-C-methyl-D-erythritol + ATP <=> 2-Phospho-4-(cytidine 5'-diphospho)-2-C-methyl-D-erythritol + ADP (R05634, EC 2.7.1.148). Catalysed by 4-diphosphocytidyl-2-C-methyl-D-erythritol kinase: FIV45_06155.
Step 5: 2-Phospho-4-(cytidine 5'-diphospho)-2-C-methyl-D-erythritol <=> 2-C-Methyl-D-erythritol 2,4-cyclodiphosphate. 2-Phospho-4-(cytidine 5'-diphospho)-2-C-methyl-D-erythritol <=> 2-C-Methyl-D-erythritol 2,4-cyclodiphosphate + CMP (R05637, EC 4.6.1.12). Catalysed by 2-C-methyl-D-erythritol 4-phosphate cytidylyltransferase / 2-C-methyl-D-erythritol 2,4-cyclodiphosphate synthase: FIV45_07420.
Step 6: 2-C-Methyl-D-erythritol 2,4-cyclodiphosphate <=> 1-Hydroxy-2-methyl-2-butenyl 4-diphosphate. 2-C-Methyl-D-erythritol 2,4-cyclodiphosphate + 2 Reduced ferredoxin <=> 1-Hydroxy-2-methyl-2-butenyl 4-diphosphate + H2O + 2 Oxidized ferredoxin (R08689, EC 1.17.7.1). Catalysed by (E)-4-hydroxy-3-methylbut-2-enyl-diphosphate synthase: ispG (FIV45_17750). Alternatively: 1-Hydroxy-2-methyl-2-butenyl 4-diphosphate + H2O + Oxidized flavodoxin <=> 2-C-Methyl-D-erythritol 2,4-cyclodiphosphate + Reduced flavodoxin (R10859, EC 1.17.7.3). Catalysed by (E)-4-hydroxy-3-methylbut-2-enyl-diphosphate synthase: ispG.
Step 7: 1-Hydroxy-2-methyl-2-butenyl 4-diphosphate <=> Isopentenyl diphosphate. 1-Hydroxy-2-methyl-2-butenyl 4-diphosphate + 2 Reduced ferredoxin + 2 H+ <=> Isopentenyl diphosphate + 2 Oxidized ferredoxin + H2O (R05884, EC 1.17.7.4). Catalysed by 4-hydroxy-3-methylbut-2-en-1-yl diphosphate reductase: ispH (FIV45_13940).
Step 8: Isopentenyl diphosphate <=> Dimethylallyl diphosphate. Reaction R01123. No gene is listed for this step.

[Reaction sequence 62 (genes listed for only part of it)]
Step 1: Malonyl-[acyl-carrier protein] <=> Malonyl-[acp] methyl ester. Reaction R09543. No gene is listed for this step.
Step 2: Malonyl-[acp] methyl ester <=> 3-Ketoglutaryl-[acp] methyl ester. Malonyl-[acp] methyl ester + Malonyl-[acyl-carrier protein] <=> 3-Ketoglutaryl-[acp] methyl ester + CO2 + Acyl-carrier protein (R10115, EC 2.3.1.179). Catalysed by 3-oxoacyl-[acyl-carrier-protein] synthase II: fabF.
Step 3: 3-Ketoglutaryl-[acp] methyl ester <=> 3-Hydroxyglutaryl-[acp] methyl ester. 3-Ketoglutaryl-[acp] methyl ester + NADPH + H+ <=> 3-Hydroxyglutaryl-[acp] methyl ester + NADP+ (R10116, EC 1.1.1.100). Catalysed by 3-oxoacyl-[acyl-carrier protein] reductase: FIV45_05065, fabG.
Step 4: 3-Hydroxyglutaryl-[acp] methyl ester <=> Enoylglutaryl-[acp] methyl ester. 3-Hydroxyglutaryl-[acp] methyl ester <=> Enoylglutaryl-[acp] methyl ester + H2O (R10117, EC 4.2.1.59). Catalysed by 3-hydroxyacyl-[acyl-carrier-protein] dehydratase: fabZ.
Step 5: Enoylglutaryl-[acp] methyl ester <=> Glutaryl-[acp] methyl ester. Enoylglutaryl-[acp] methyl ester + NADPH + H+ <=> Glutaryl-[acp] methyl ester + NADP+ (R10118, EC 1.3.1.10). Catalysed by enoyl-[acyl-carrier protein] reductase I: fabI.
Step 6: Glutaryl-[acp] methyl ester <=> 3-Ketopimeloyl-[acp] methyl ester. Glutaryl-[acp] methyl ester + Malonyl-[acyl-carrier protein] <=> 3-Ketopimeloyl-[acp] methyl ester + CO2 + Acyl-carrier protein (R10119, EC 2.3.1.179). Catalysed by 3-oxoacyl-[acyl-carrier-protein] synthase II: fabF.
Step 7: 3-Ketopimeloyl-[acp] methyl ester <=> 3-Hydroxypimeloyl-[acp] methyl ester. 3-Ketopimeloyl-[acp] methyl ester + NADPH + H+ <=> 3-Hydroxypimeloyl-[acp] methyl ester + NADP+ (R10120, EC 1.1.1.100). Catalysed by 3-oxoacyl-[acyl-carrier protein] reductase: FIV45_05065, fabG.
Step 8: 3-Hydroxypimeloyl-[acp] methyl ester <=> Enoylpimeloyl-[acp] methyl ester. 3-Hydroxypimeloyl-[acp] methyl ester <=> Enoylpimeloyl-[acp] methyl ester + H2O (R10121, EC 4.2.1.59). Catalysed by 3-hydroxyacyl-[acyl-carrier-protein] dehydratase: fabZ.
Step 9: Enoylpimeloyl-[acp] methyl ester <=> Pimeloyl-[acyl-carrier protein] methyl ester. Enoylpimeloyl-[acp] methyl ester + NADPH + H+ <=> Pimeloyl-[acyl-carrier protein] methyl ester + NADP+ (R10122, EC 1.3.1.10). Catalysed by enoyl-[acyl-carrier protein] reductase I: fabI.
Step 10: Pimeloyl-[acyl-carrier protein] methyl ester <=> Pimeloyl-[acyl-carrier protein]. Reaction R09725. No gene is listed for this step.

[Reaction sequence 63 (genes listed for only part of it)]
Step 1: Glycine <=> L-Serine. Reaction R00945 (FIV45_09000), as in step 1 of reaction sequence 33.
Step 2: L-Serine <=> Hydroxypyruvate. L-Serine + Glyoxylate <=> Hydroxypyruvate + Glycine (R00588, EC 2.6.1.45). Catalysed by alanine-glyoxylate transaminase / serine-glyoxylate transaminase / serine-pyruvate transaminase: FIV45_16505.
Step 3: Hydroxypyruvate <=> D-Glycerate. D-Glycerate + NAD+ <=> Hydroxypyruvate + NADH + H+ (R01388, EC 1.1.1.26, 1.1.1.81). Catalysed by glyoxylate reductase: FIV45_18285; glyoxylate/hydroxypyruvate reductase: FIV45_07685.
Step 4: D-Glycerate <=> 2-Phospho-D-glycerate. Reaction R08572. No gene is listed for this step.
Step 5: 2-Phospho-D-glycerate <=> Phosphoenolpyruvate. Reaction R00658 (FIV45_07320), as in step 9 of reaction sequence 7.
Step 6: Phosphoenolpyruvate <=> Oxaloacetate. Reaction R00345 (FIV45_14035), as in step 3 of reaction sequence 55.
Step 7: Oxaloacetate <=> (S)-Malate. Reaction R00342 (mdh), as in step 10 of reaction sequence 3.
Step 8: (S)-Malate <=> L-Malyl-CoA. Reaction R01256. No gene is listed for this step.
Step 9: L-Malyl-CoA <=> Glyoxylate. Reaction R00473 (FIV45_00610), as in step 10 of reaction sequence 53.
Step 10: Glyoxylate <=> Glycine. Reaction R00588 (FIV45_16505), as in step 2 of reaction sequence 63.

[Reaction sequence 64 (genes listed for only part of it)]
Step 1: Chorismate <=> 4-Hydroxybenzoate. Reaction R01302. No gene is listed for this step.
Step 2: 4-Hydroxybenzoate + all-trans-Polyprenyl diphosphate <=> 4-Hydroxy-3-polyprenylbenzoate. all-trans-Polyprenyl diphosphate + 4-Hydroxybenzoate <=> 4-Hydroxy-3-polyprenylbenzoate + Diphosphate (R05000, EC 2.5.1.39). Catalysed by 4-hydroxybenzoate polyprenyltransferase: FIV45_01460.
Step 3: 4-Hydroxy-3-polyprenylbenzoate <=> 2-Polyprenylphenol. 2-Polyprenylphenol + CO2 <=> 4-Hydroxy-3-polyprenylbenzoate (R04985, EC 4.1.1.98). Catalysed by 4-hydroxy-3-polyprenylbenzoate decarboxylase: FIV45_01425; flavin prenyltransferase: FIV45_01825.
Step 4: 2-Polyprenylphenol <=> 2-Polyprenyl-6-hydroxyphenol. Reaction R08768. No gene is listed for this step.
Step 5: 2-Polyprenyl-6-hydroxyphenol <=> 2-Polyprenyl-6-methoxyphenol. 2-Polyprenyl-6-hydroxyphenol + S-Adenosyl-L-methionine <=> 2-Polyprenyl-6-methoxyphenol + S-Adenosyl-L-homocysteine (R08769, EC 2.1.1.222). Catalysed by 2-polyprenyl-6-hydroxyphenyl methylase / 3-demethylubiquinone-9 3-methyltransferase: ubiG (FIV45_17775).
Step 6: 2-Polyprenyl-6-methoxyphenol <=> 2-Methoxy-6-all-trans-polyprenyl-1,4-benzoquinol. 2-Polyprenyl-6-methoxyphenol + Oxygen <=> 2-Methoxy-6-all-trans-polyprenyl-1,4-benzoquinol + H2O (R12658, EC 1.14.13.-). Catalysed by 2-octaprenyl-6-methoxyphenol hydroxylase: FIV45_00350.
Step 7: 2-Methoxy-6-all-trans-polyprenyl-1,4-benzoquinol <=> 5-Methoxy-2-methyl-3-(all-trans-polyprenyl)benzene-1,4-diol. S-Adenosyl-L-methionine + 2-Methoxy-6-all-trans-polyprenyl-1,4-benzoquinol <=> S-Adenosyl-L-homocysteine + 5-Methoxy-2-methyl-3-(all-trans-polyprenyl)benzene-1,4-diol (R09737, EC 2.1.1.201). Catalysed by demethylmenaquinone methyltransferase / 2-methoxy-6-polyprenyl-1,4-benzoquinol methylase: ubiE (FIV45_18335).
Step 8: 5-Methoxy-2-methyl-3-(all-trans-polyprenyl)benzene-1,4-diol <=> 3-Demethylubiquinol. 5-Methoxy-2-methyl-3-(all-trans-polyprenyl)benzene-1,4-diol + Reduced acceptor + Oxygen <=> 3-Demethylubiquinol + Acceptor + H2O (R12067, EC 1.14.99.60). Catalysed by 3-demethoxyubiquinol 3-hydroxylase: FIV45_15290.
Step 9: 3-Demethylubiquinol <=> Ubiquinol. S-Adenosyl-L-methionine + 3-Demethylubiquinol <=> S-Adenosyl-L-homocysteine + Ubiquinol (R12657, EC 2.1.1.64). Catalysed by 2-polyprenyl-6-hydroxyphenyl methylase / 3-demethylubiquinone-9 3-methyltransferase: ubiG.

[Reaction sequence 65 (genes listed for only part of it)]
Step 1: L-Aspartate <=> 4-Phospho-L-aspartate. Reaction R00480 (FIV45_16720, FIV45_17770), as in step 1 of reaction sequence 8.
Step 2: 4-Phospho-L-aspartate <=> L-Aspartate 4-semialdehyde. Reaction R02291 (FIV45_00300), as in step 2 of reaction sequence 8.
Step 3: L-Aspartate 4-semialdehyde <=> L-Homoserine. Reaction R01773 (FIV45_05320), as in step 3 of reaction sequence 19. Alternatively: Reaction R01775 (FIV45_05320), as in step 3 of reaction sequence 19.
Step 4: L-Homoserine <=> O-Succinyl-L-homoserine. Succinyl-CoA + L-Homoserine <=> CoA + O-Succinyl-L-homoserine (R01777, EC 2.3.1.46). Catalysed by homoserine O-acetyltransferase/O-succinyltransferase: FIV45_15540.
Step 5: O-Succinyl-L-homoserine <=> L-Cystathionine. Reaction R03260. No gene is listed for this step.
Step 6: From the product of step 3: L-Homoserine <=> O-Phospho-L-homoserine. Reaction R01771 (FIV45_13935), as in step 4 of reaction sequence 19.
Step 7: O-Phospho-L-homoserine <=> L-Cystathionine. Reaction R13363. No gene is listed for this step.
Step 8: L-Cystathionine <=> L-Homocysteine. L-Cystathionine + H2O <=> L-Homocysteine + Ammonia + Pyruvate (R01286, EC 4.4.1.13). Catalysed by cysteine-S-conjugate beta-lyase: metC (FIV45_13135).
Step 9: L-Homocysteine <=> L-Methionine. Reaction R00946 or R04405. No gene is listed for this step.

[Reaction sequence 66 (genes listed for only part of it)]
Step 1: Phenylacetic acid <=> Phenylacetyl-CoA. ATP + Phenylacetic acid + CoA <=> AMP + Diphosphate + Phenylacetyl-CoA (R02539, EC 6.2.1.30). Catalysed by phenylacetate-CoA ligase: paaF (FIV45_16085).
Step 2: Phenylacetyl-CoA <=> 2-(1,2-Epoxy-1,2-dihydrophenyl)acetyl-CoA. Phenylacetyl-CoA + Oxygen + NADPH + H+ <=> 2-(1,2-Epoxy-1,2-dihydrophenyl)acetyl-CoA + H2O + NADP+ (R09838, EC 1.14.13.149). Catalysed by ring-1,2-phenylacetyl-CoA epoxidase subunit PaaA: paaA (FIV45_03835); ring-1,2-phenylacetyl-CoA epoxidase subunit PaaB: FIV45_03830; ring-1,2-phenylacetyl-CoA epoxidase subunit PaaC: paaC (FIV45_03825); ring-1,2-phenylacetyl-CoA epoxidase subunit PaaD: paaJ (FIV45_03820); ring-1,2-phenylacetyl-CoA epoxidase subunit PaaE: paaK (FIV45_03815).
Step 3: 2-(1,2-Epoxy-1,2-dihydrophenyl)acetyl-CoA <=> 2-Oxepin-2(3H)-ylideneacetyl-CoA (R09837, EC 5.3.3.18). Catalysed by 2-(1,2-epoxy-1,2-dihydrophenyl)acetyl-CoA isomerase: FIV45_03180, FIV45_05610, FIV45_07260.
Step 4: 2-Oxepin-2(3H)-ylideneacetyl-CoA <=> 3-Oxo-5,6-dehydrosuberyl-CoA semialdehyde. Reaction R09836. No gene is listed for this step.
Step 5: 3-Oxo-5,6-dehydrosuberyl-CoA semialdehyde <=> 3-Oxo-5,6-dehydrosuberyl-CoA. Reaction R09820. No gene is listed for this step.
Step 6: 3-Oxo-5,6-dehydrosuberyl-CoA <=> 5-Carboxy-2-pentenoyl-CoA. 3-Oxo-5,6-dehydrosuberyl-CoA + CoA <=> 5-Carboxy-2-pentenoyl-CoA + Acetyl-CoA (R09839, EC 2.3.1.223). Catalysed by 2-(1,2-epoxy-1,2-dihydrophenyl)acetyl-CoA isomerase: FIV45_03180, FIV45_05610, FIV45_07260.
Step 7: 5-Carboxy-2-pentenoyl-CoA <=> (3S)-3-Hydroxyadipyl-CoA. 5-Carboxy-2-pentenoyl-CoA + H2O <=> (3S)-3-Hydroxyadipyl-CoA (R06942, EC 4.2.1.17). Catalysed by enoyl-CoA hydratase: FIV45_18350; 3-hydroxyacyl-CoA dehydrogenase / enoyl-CoA hydratase / 3-hydroxybutyryl-CoA epimerase: FIV45_15515.
Step 8: (3S)-3-Hydroxyadipyl-CoA <=> 3-Oxoadipyl-CoA. (3S)-3-Hydroxyadipyl-CoA + NAD+ <=> 3-Oxoadipyl-CoA + NADH + H+ (R06941, EC 1.1.1.157, 1.1.1.35). Catalysed by 3-hydroxybutyryl-CoA dehydrogenase: FIV45_05605, FIV45_14965; 3-hydroxyacyl-CoA dehydrogenase / enoyl-CoA hydratase / 3-hydroxybutyryl-CoA epimerase: FIV45_15515.
Step 9: 3-Oxoadipyl-CoA <=> Succinyl-CoA. Succinyl-CoA + Acetyl-CoA <=> CoA + 3-Oxoadipyl-CoA (R00829, EC 2.3.1.16). Catalysed by acetyl-CoA acyltransferase: FIV45_02625, FIV45_09145, FIV45_10215.

[Reaction sequence 67 (genes listed for only part of it)]
Step 1: L-Lysine <=> 5-Aminopentanamide. Reaction R00449. No gene is listed for this step.
Step 2: 5-Aminopentanamide <=> 5-Aminopentanoate. Reaction R02273. No gene is listed for this step.
Step 3: 5-Aminopentanoate <=> 5-Oxopentanoate. 5-Aminopentanoate + 2-Oxoglutarate <=> 5-Oxopentanoate + L-Glutamate (R02274, EC 2.6.1.48). Catalysed by 4-aminobutyrate aminotransferase / (S)-3-amino-2-methylpropionate transaminase / 5-aminovalerate transaminase: gabT (FIV45_03535).
Step 4: 5-Oxopentanoate <=> Glutarate. 5-Oxopentanoate + NAD+ + H2O <=> Glutarate + NADH + H+ (R02401, EC 1.2.1.20). Catalysed by succinate-semialdehyde dehydrogenase / glutarate-semialdehyde dehydrogenase: FIV45_03530, FIV45_11510.
Step 5: Glutarate + 2-Oxoglutarate <=> (S)-2-Hydroxyglutarate + Succinate. Reaction R12216. No gene is listed for this step.
Step 6: (S)-2-Hydroxyglutarate <=> 2-Oxoglutarate. Reaction R12217. No gene is listed for this step.
Step 7: From the product of step 4: Glutarate <=> Glutaryl-CoA. Glutarate + Succinyl-CoA <=> Glutaryl-CoA + Succinate (R13035, EC 2.8.3.-). Catalysed by glutaryl-CoA transferase: FIV45_16075.
Step 8: Glutaryl-CoA <=> Crotonoyl-CoA. Glutaryl-CoA + Electron-transferring flavoprotein <=> Crotonoyl-CoA + Reduced electron-transferring flavoprotein + CO2 (R02488, EC 1.3.8.6). Catalysed by glutaryl-CoA dehydrogenase: FIV45_00630.
Step 9: Crotonoyl-CoA <=> (S)-3-Hydroxybutanoyl-CoA. Reaction R03026 (FIV45_18350, FIV45_15515), as in step 26 of reaction sequence 2.
Step 10: (S)-3-Hydroxybutanoyl-CoA <=> Acetoacetyl-CoA. Reaction R01975 (FIV45_15515), as in step 27 of reaction sequence 2.
Step 11: Acetoacetyl-CoA <=> Acetyl-CoA. Reaction R00238 (FIV45_02625, FIV45_02735, FIV45_03895, FIV45_05540, FIV45_09145, FIV45_10215, FIV45_10460, FIV45_10465, FIV45_12435, FIV45_15510), as in step 28 of reaction sequence 2.

[Reaction sequence 68 (genes listed for only part of it)]
Step 1: Chorismate <=> 4-Hydroxybenzoate. Reaction R01302. No gene is listed for this step.
Step 2: 4-Hydroxybenzoate + all-trans-Polyprenyl diphosphate <=> 4-Hydroxy-3-polyprenylbenzoate. Reaction R05000 (FIV45_01460), as in step 2 of reaction sequence 64.
Step 3: 4-Hydroxy-3-polyprenylbenzoate <=> 2-Polyprenylphenol. Reaction R04985 (FIV45_01425, FIV45_01825), as in step 3 of reaction sequence 64.
Step 4: 2-Polyprenylphenol <=> 2-Polyprenyl-6-hydroxyphenol. 2-Polyprenylphenol + Prephenate + Acceptor <=> 2-Polyprenyl-6-hydroxyphenol + Phenylpyruvate + CO2 + Reduced acceptor (R13439, EC 1.97.1.15). Catalysed by 2-(all-trans-polyprenyl)phenol 6-hydroxylase (prephenate) UbiU: FIV45_16095; 2-(all-trans-polyprenyl)phenol 6-hydroxylase (prephenate) UbiV: FIV45_16100.
Step 5: 2-Polyprenyl-6-hydroxyphenol <=> 2-Polyprenyl-6-methoxyphenol. Reaction R08769 (ubiG), as in step 5 of reaction sequence 64.
Step 6: 2-Polyprenyl-6-methoxyphenol <=> 2-Methoxy-6-all-trans-polyprenyl-1,4-benzoquinol. 2-Polyprenyl-6-methoxyphenol + Prephenate + Acceptor <=> 2-Methoxy-6-all-trans-polyprenyl-1,4-benzoquinol + Phenylpyruvate + CO2 + Reduced acceptor (R13440, EC 1.97.1.15). Catalysed by 2-(all-trans-polyprenyl)phenol 6-hydroxylase (prephenate) UbiU: FIV45_16095; 2-(all-trans-polyprenyl)phenol 6-hydroxylase (prephenate) UbiV: FIV45_16100.
Step 7: 2-Methoxy-6-all-trans-polyprenyl-1,4-benzoquinol <=> 5-Methoxy-2-methyl-3-(all-trans-polyprenyl)benzene-1,4-diol. Reaction R09737 (ubiE), as in step 7 of reaction sequence 64.
Step 8: 5-Methoxy-2-methyl-3-(all-trans-polyprenyl)benzene-1,4-diol <=> 3-Demethylubiquinol. 5-Methoxy-2-methyl-3-(all-trans-polyprenyl)benzene-1,4-diol + Prephenate + Acceptor <=> 3-Demethylubiquinol + Phenylpyruvate + CO2 + Reduced acceptor (R13441, EC 1.97.1.15). Catalysed by 2-(all-trans-polyprenyl)phenol 6-hydroxylase (prephenate) UbiU: FIV45_16095; 2-(all-trans-polyprenyl)phenol 6-hydroxylase (prephenate) UbiV: FIV45_16100.
Step 9: 3-Demethylubiquinol <=> Ubiquinol. Reaction R12657 (ubiG), as in step 9 of reaction sequence 64.

[Reaction sequence 69]
Step 1: L-Glutamine <=> Carbamoyl phosphate. 2 ATP + L-Glutamine + HCO3- + H2O <=> 2 ADP + Orthophosphate + L-Glutamate + Carbamoyl phosphate (R00575, EC 6.3.5.5). Catalysed by carbamoyl-phosphate synthase large subunit: carB (FIV45_02090); carbamoyl-phosphate synthase small subunit: carA (FIV45_02095).
Step 2: Carbamoyl phosphate <=> N-Carbamoyl-L-aspartate. Carbamoyl phosphate + L-Aspartate <=> Orthophosphate + N-Carbamoyl-L-aspartate (R01397, EC 2.1.3.2). Catalysed by aspartate carbamoyltransferase catalytic subunit: FIV45_08600.
Step 3: N-Carbamoyl-L-aspartate <=> (S)-Dihydroorotate. (S)-Dihydroorotate + H2O <=> N-Carbamoyl-L-aspartate (R01993, EC 3.5.2.3). Catalysed by dihydroorotase: FIV45_04825, FIV45_08605, pyrC (FIV45_12765).
Step 4: (S)-Dihydroorotate <=> Orotate. (S)-Dihydroorotate + Quinone <=> Orotate + Hydroquinone (R01868, EC 1.3.5.2). Catalysed by dihydroorotate dehydrogenase: FIV45_06700.
Step 5: Orotate + 5-Phospho-alpha-D-ribose 1-diphosphate <=> Orotidine 5'-phosphate. Orotidine 5'-phosphate + Diphosphate <=> Orotate + 5-Phospho-alpha-D-ribose 1-diphosphate (R01870, EC 2.4.2.10). Catalysed by orotate phosphoribosyltransferase: FIV45_09590.
Step 6: Orotidine 5'-phosphate <=> UMP. Orotidine 5'-phosphate <=> UMP + CO2 (R00965, EC 4.1.1.23). Catalysed by orotidine-5'-phosphate decarboxylase: pyrF (FIV45_01030).

[Reaction sequence 70 (genes listed for only part of it)]
Step 1: Sulfur-carrier protein <=> Adenylyl-[sulfur-carrier protein]. Reaction R07459. No gene is listed for this step.
Step 2: Adenylyl-[sulfur-carrier protein] <=> Thiocarboxy-[sulfur-carrier protein]. Reaction R07461. No gene is listed for this step.
Step 3: New starting compound: L-Tyrosine <=> Iminoglycine. Reaction R10246. No gene is listed for this step.

Name of this pathway: Metabolic pathways - Paremcibacter congregatus
KEGG pathway ecog01100
